A KEGG organism pathway
Organism: Marinicella algicola (Prokaryotes > Bacteria > other Gammaproteobacteria > Marinicella)
The steps and any description are KEGG's general ones. This genome's genes are matched to them by orthology.
Only part of this genome's gene assignments is listed here.

Reactions
  GTP => 2,5-Diamino-6-(5-phospho-D-ribosylamino)pyrimidin-4(3H)-one. GTP + 4 H2O <=> Formate + 2,5-Diamino-6-(5-phospho-D-ribosylamino)pyrimidin-4(3H)-one + 2 Orthophosphate (R00425, EC 3.5.4.25). Catalysed by 3,4-dihydroxy 2-butanone 4-phosphate synthase / GTP cyclohydrolase II: ribB (PN837_000690).
  D-Ribulose 5-phosphate => L-3,4-Dihydroxybutan-2-one 4-phosphate. D-Ribulose 5-phosphate <=> L-3,4-Dihydroxybutan-2-one 4-phosphate + Formate (R07281, EC 4.1.99.12). Catalysed by 3,4-dihydroxy 2-butanone 4-phosphate synthase / GTP cyclohydrolase II: ribB.
  O-Phospho-4-hydroxy-L-threonine => 2-Amino-3-oxo-4-phosphonooxybutyrate. O-Phospho-4-hydroxy-L-threonine + NAD+ <=> 2-Amino-3-oxo-4-phosphonooxybutyrate + NADH + H+ (R05681, EC 1.1.1.262). Catalysed by 4-hydroxythreonine-4-phosphate dehydrogenase: pdxA (PN837_009655).
  2-Amino-3-oxo-4-phosphonooxybutyrate => 3-Amino-2-oxopropyl phosphate. 2-Amino-3-oxo-4-phosphonooxybutyrate <=> 3-Amino-2-oxopropyl phosphate + CO2 (R07406, EC 1.1.1.262). Catalysed by 4-hydroxythreonine-4-phosphate dehydrogenase: pdxA.
  Orotate + 5-Phospho-alpha-D-ribose 1-diphosphate => Orotidine 5'-phosphate. Orotidine 5'-phosphate + Diphosphate <=> Orotate + 5-Phospho-alpha-D-ribose 1-diphosphate (R01870, EC 2.4.2.10). Catalysed by orotate phosphoribosyltransferase: pyrE (PN837_001390).
  ADP => ATP. ATP + NDP <=> ADP + Nucleoside triphosphate (R00331, EC 2.7.4.6). Catalysed by nucleoside-diphosphate kinase: ndk (PN837_017240).
  UDP <=> UTP. ATP + UDP <=> ADP + UTP (R00156, EC 2.7.4.6). Catalysed by nucleoside-diphosphate kinase: ndk.
  CTP <=> CDP. ATP + CDP <=> ADP + CTP (R00570, EC 2.7.4.6). Catalysed by nucleoside-diphosphate kinase: ndk.
  L-Methionine => S-Adenosyl-L-methionine. Orthophosphate + Diphosphate + S-Adenosyl-L-methionine <=> ATP + L-Methionine + H2O (R00177, EC 2.5.1.6). Catalysed by S-adenosylmethionine synthetase: metK (PN837_006235).

The pathway described above: Biosynthesis of cofactors - Marinicella algicola
KEGG pathway mzw01240
Class: Pathway map
